Organism: Rattus norvegicus
Category: Metabolic

Description
A triglyceride (TG, triacylglycerol, TAG, or triacylglyceride) is an ester derived from glycerol and three fatty acids. Triglycerides are the main constituents of body fat in humans and other animals, as well as vegetable fat. They are also present in the blood to enable the bidirectional transference of adipose fat and blood glucose from the liver, and are a major component of human skin oils (Wikipedia). De novo biosynthesis of triglycerides is also known as the phosphatidic acid pathway, and it is mainly associated with the liver and adipose tissue. All membrane-localized enzymes are coloured dark green in the image. First, dihydroxyacetone phosphate (or glycerone phosphate) from glycolysis is used by the cytosolic enzyme glycerol-3-phosphate dehydrogenase [NAD(+)] to synthesize sn-glycerol 3-phosphate. Second, the mitochondrial outer membrane enzyme glycerol-3-phosphate acyltransferase esterifies an acyl-group to the sn-1 position of sn-glycerol 3-phosphate to form 1-acyl-sn-glycerol 3-phosphate (lysophosphatidic acid or LPA). The next three steps are localized to the endoplasmic reticulum membrane. The enzyme 1-acyl-sn-glycerol-3-phosphate acyltransferase converts LPA into phosphatidic acid (1,2-diacyl-sn-glycerol 3-phosphate) by esterifying an acyl-group to the sn-2 position of the glycerol backbone. Next, magnesium-dependent phosphatidate phosphatase catalyzes the conversion of phosphatidic acid into diacylglycerol. Last, the enzyme diacylglycerol O-acyltransferase synthesizes triacylglycerol from diacylglycerol and a fatty acyl-CoA.

Proteins
Glycerol-3-phosphate dehydrogenase [NAD(+)] (Gpd1l, D3ZAP9); Glycerol-3-phosphate acyltransferase 2, mitochondrial (Gpat2, D3ZI76); 1-acylglycerol-3-phosphate O-acyltransferase 1; Lipin 2; Diacylglycerol O-acyltransferase 1 (Dgat1, Q9ERM3)

Metabolites
Coenzyme A; DG(15:0/18:0/0:0); Dihydroxyacetone phosphate; Eicosatetraenoyl-CoA; Glycerol 3-phosphate; Hydrogen Ion; LPA(15:0/0:0); NAD; NADH; PA(15:0/18:0); Pentadecanoyl-CoA; Phosphate; Stearoyl-CoA; TG(15:0/18:0/20:4(8Z,11Z,14Z,17Z)); Water

Steps
1. NADH + Dihydroxyacetone phosphate + Hydrogen Ion => NAD + Glycerol 3-phosphate; catalysed by Glycerol-3-phosphate dehydrogenase [NAD(+)], cytoplasmic (Gpd1l)
2. Pentadecanoyl-CoA + Glycerol 3-phosphate => Coenzyme A + LPA(15:0/0:0); catalysed by Glycerol-3-phosphate acyltransferase 2, mitochondrial (Gpat2)
3. Transport: LPA(15:0/0:0) [Mitochondrial Outer Membrane] => LPA(15:0/0:0) [Endoplasmic Reticulum Membrane]
4. Stearoyl-CoA + LPA(15:0/0:0) => Coenzyme A + PA(15:0/18:0); catalysed by 1-acylglycerol-3-phosphate O-acyltransferase 1
5. PA(15:0/18:0) + Water => DG(15:0/18:0/0:0) + Phosphate; catalysed by Lipin 2
6. DG(15:0/18:0/0:0) + Eicosatetraenoyl-CoA => Coenzyme A + TG(15:0/18:0/20:4(8Z,11Z,14Z,17Z)); catalysed by Diacylglycerol O-acyltransferase (Dgat1)

Linked pathways
Glycolysis via Dihydroxyacetone phosphate

Pathway: De Novo Triacylglycerol Biosynthesis TG(15:0/18:0/20:4(8Z,11Z,14Z,17Z)) (SMP0088847, PW089866)